One subsystem of GeneralModelUpdatedV2 (HelikarLab/COMO), a genome-scale metabolic model of Homo sapiens: 11 reactions and 4 genes.

1. Hypothetical Enyme, EC 3.1.3.74
   H2O + Pyridoxamine 5-Phosphate → Orthophosphate + Pyridoxamine  (cytosol)
   Genes: PDXP
   Evidence: PMID 14522954, 6380540

2. Pyridoxamine:Oxygen Oxidoreductase (Deaminating), EC 1.4.3.5
   H2O + Oxygen + Pyridoxamine → Hydrogen Peroxide + Ammonium + Pyridoxal  (cytosol)
   Genes: PNPO
   Evidence: PMID 6088736, 9601034

3. Pyridoxal Dehydrogenase, EC 1.2.3.1
   H2O + Oxygen + Pyridoxal → Hydrogen Peroxide + 4-Pyridoxate  (cytosol)
   Genes: AOX1
   Evidence: PMID 6380540

4. Pyridoxal Kinase, EC 2.7.1.35
   ATP + Pyridoxal → H+ + ADP + Pyridoxal 5-Phosphate  (cytosol)
   Genes: PDXK

5. Pyridoxal 5-Phosphate Phosphatase, EC 3.1.3.74
   H2O + Pyridoxal 5-Phosphate → Orthophosphate + Pyridoxal  (cytosol)
   Genes: PDXP
   Evidence: PMID 14522954, 6380540

6. Pyridoxamine Kinase, EC 2.7.1.35
   ATP + Pyridoxamine → H+ + ADP + Pyridoxamine 5-Phosphate  (cytosol)
   Genes: PDXK

7. Pyridoxamine 5'-Phosphate Oxidase, EC 1.4.3.5
   H2O + Oxygen + Pyridoxamine 5-Phosphate → Hydrogen Peroxide + Ammonium + Pyridoxal 5-Phosphate  (cytosol)
   Genes: PNPO
   Evidence: PMID 6380540

8. Pyridoxine 5'-Phosphate Oxidase, EC 1.4.3.5
   Oxygen + Pyridoxine 5-Phosphate → Hydrogen Peroxide + Pyridoxal 5-Phosphate  (cytosol)
   Genes: PNPO
   Evidence: PMID 15182361, 6380540

9. Pyridoxine 5-Phosphate Phosphatase, EC 3.1.4.4
   H2O + Pyridoxine 5-Phosphate → Orthophosphate + Pyridoxine  (cytosol)
   Genes: PDXP
   Evidence: PMID 14522954, 6380540

10. Pyridoxine:Oxygen Oxidoreductase (Deaminating), EC 1.1.3.12
   Oxygen + Pyridoxine → Hydrogen Peroxide + Pyridoxal  (cytosol)
   Genes: PNPO
   Evidence: PMID 6088736, 9601034

11. Pyridoxine Kinase, EC 2.7.1.35
   ATP + Pyridoxine → H+ + ADP + Pyridoxine 5-Phosphate  (cytosol)
   Genes: PDXK

Genes: PDXP, PNPO, AOX1, PDXK

Subsystem: Vitamin B6 metabolism